Chlamydomonas_reinhardtii_SEED_model (dengxiao01/model_contorl): Sulfur metabolism
Organism: Chlamydomonas reinhardtii
4 reactions and 2 genes.
The model file names no subsystems; reactions are grouped by the subsystem or pathway that their identifiers have in BiGG, VMH, KEGG or MetaCyc, so a group may be only a fragment of its pathway.

1. Sulfite:oxygen oxidoreductase (rxn00383_x0), EC 1.8.3.1
   H2O + O2 + Sulfite => H2O2 + Sulfate + H+  (peroxisome_0)
   Genes: Cre04.g217929.t1.1

2. AMP sulfite glutathione disulfide oxidoreductase adenosine 5 phosphosulfate forming (rxn03983_c0), EC 1.8.4.9
   2 GSH + APS => AMP + H+ + Sulfite + Oxidized glutathione  (cytosol_0)
   Genes: Cre12.g517150.t1.1

3. Sulfite:oxygen oxidoreductase (rxn00383_c0), EC 1.8.3.1
   H2O + O2 + Sulfite => H2O2 + Sulfate + H+  (cytosol_0)
   Genes: Cre04.g217929.t1.1

4. AMP sulfite glutathione disulfide oxidoreductase adenosine 5 phosphosulfate forming d0 (rxn03983_d0), EC 1.8.4.9
   2 GSH + APS => AMP + H+ + Sulfite + Oxidized glutathione  (stroma_0)
   Genes: Cre12.g517150.t1.1

Genes: Cre04.g217929.t1.1, Cre12.g517150.t1.1